EaedisUSNM41457 (maureencarey/paradigm): tRNA charging
Organism: an organism or community that the file does not name
20 reactions and 25 genes.
The model file names no subsystems; reactions are grouped by the subsystem or pathway that their identifiers have in BiGG, VMH, KEGG or MetaCyc, so a group may be only a fragment of its pathway.

1. Alanyl-tRNA synthetase (ALATRS), EC 6.1.1.7
   L-Alanine + ATP + TRNA(Ala) => L-Alanyl-tRNA(Ala) + AMP + Diphosphate  (cytoplasm)
   Genes: EDEG_00097-t26_1-p1
   MetaNetX MNXR95701

2. Arginyl-tRNA synthetase (ARGTRS), EC 6.1.1.19
   L-Arginine + ATP + TRNA(Arg) => AMP + L-Arginyl-tRNA(Arg) + Diphosphate  (cytoplasm)
   Genes: EDEG_02240-t26_1-p1
   KEGG R03646; MetaNetX MNXR95950

3. Aspartyl-tRNA synthetase (ASPTRS), EC 6.1.1.12, 6.1.1.23
   L-Aspartate + ATP + TRNA(Asp) => AMP + L-Aspartyl-tRNA(Asp) + Diphosphate  (cytoplasm)
   Genes: EDEG_01296-t26_1-p1
   KEGG R05577; MetaNetX MNXR96101

4. Lysyl-tRNA synthetase (LYSTRS), EC 6.1.1.6
   ATP + L-Lysine + TRNA(Lys) => AMP + L-Lysine-tRNA (Lys) + Diphosphate  (cytoplasm)
   Genes: EDEG_01279-t26_1-p1
   KEGG R03658; MetaNetX MNXR101264

5. Valyl-tRNA synthetase (VALTRS), EC 6.1.1.9
   ATP + TRNA(Val) + L-Valine => AMP + Diphosphate + L-Valyl-tRNA(Val)  (cytoplasm)
   Genes: EDEG_00674-t26_1-p1 or EDEG_01213-t26_1-p1 or EDEG_01214-t26_1-p1
   KEGG R03665; MetaNetX MNXR105186

6. Phenylalanyl-tRNA synthetase (PHETRS), EC 6.1.1.20
   ATP + L-Phenylalanine + TRNA(Phe) => AMP + L-Phenylalanyl-tRNA(Phe) + Diphosphate  (cytoplasm)
   Genes: (EDEG_00970-t26_1-p1 and EDEG_03364-t26_1-p1) or EDEG_00970-t26_1-p1 or EDEG_03364-t26_1-p1
   KEGG R03660; MetaNetX MNXR102634

7. Cysteinyl-tRNA synthetase (CYSTRS), EC 6.1.1.16, 6.1.1.15
   ATP + L-Cysteine + TRNA(Cys) => AMP + L-Cysteinyl-tRNA(Cys) + Diphosphate  (cytoplasm)
   Genes: EDEG_03840-t26_1-p1 or EDEG_03841-t26_1-p1
   KEGG R03650; MetaNetX MNXR97018

8. Leucyl-tRNA synthetase (LEUTRS), EC 6.1.1.4
   ATP + L-Leucine + TRNA(Leu) => AMP + L-Leucyl-tRNA(Leu) + Diphosphate  (cytoplasm)
   Genes: EDEG_00674-t26_1-p1
   KEGG R03657; MetaNetX MNXR101053

9. Methionyl-tRNA synthetase (METTRS), EC 6.1.1.10
   ATP + L-Methionine + TRNA(Met) => AMP + L-Methionyl-tRNA (Met) + Diphosphate  (cytoplasm)
   Genes: EDEG_00140-t26_1-p1 or EDEG_02124-t26_1-p1
   KEGG R03659; MetaNetX MNXR101488

10. Threonyl-tRNA synthetase (THRTRS), EC 6.1.1.3
   ATP + L-Threonine + TRNA(Thr) => AMP + Diphosphate + L-Threonyl-tRNA(Thr)  (cytoplasm)
   Genes: EDEG_02285-t26_1-p1
   KEGG R03663; MetaNetX MNXR104848

11. Tryptophanyl-tRNA synthetase (TRPTRS), EC 6.1.1.2
   ATP + TRNA(Trp) + L-Tryptophan => AMP + Diphosphate + L-Tryptophanyl-tRNA(Trp)  (cytoplasm)
   Genes: EDEG_02381-t26_1-p1
   KEGG R03664; MetaNetX MNXR104948

12. Asparaginyl-tRNA synthetase (ASNTRS), EC 6.1.1.22
   L-Asparagine + ATP + TRNA Asn C10H17O10PR2 => AMP + L-Asparaginyl-tRNA(Asn) + Diphosphate  (cytoplasm)
   Genes: EDEG_03801-t26_1-p1
   KEGG R03648; MetaNetX MNXR96064

13. Glutaminyl-tRNA synthetase (GLNTRS), EC 6.1.1.18
   ATP + L-Glutamine + TRNA(Gln) => AMP + L-Glutaminyl-tRNA(Gln) + Diphosphate  (cytoplasm)
   Genes: EDEG_02238-t26_1-p1 or EDEG_03810-t26_1-p1
   KEGG R03652; MetaNetX MNXR100257

14. Glycyl-tRNA synthetase (GLYTRS), EC 6.1.1.14
   ATP + Glycine + TRNA(Gly) => AMP + Glycyl-tRNA(Gly) + Diphosphate  (cytoplasm)
   Genes: EDEG_00995-t26_1-p1
   KEGG R03654; MetaNetX MNXR100365

15. Histidyl-tRNA synthetase (HISTRS), EC 6.1.1.21
   ATP + L-Histidine + TRNA(His) => AMP + L-Histidyl-tRNA(His) + Diphosphate  (cytoplasm)
   Genes: EDEG_02983-t26_1-p1
   KEGG R03655; MetaNetX MNXR100643

16. Isoleucyl-tRNA synthetase (ILETRS), EC 6.1.1.5
   ATP + L-Isoleucine + TRNA(Ile) => AMP + L-Isoleucyl-tRNA(Ile) + Diphosphate  (cytoplasm)
   Genes: EDEG_00988-t26_1-p1
   KEGG R03656; MetaNetX MNXR100820

17. Prolyl-tRNA synthetase (PROTRS), EC 6.1.1.15
   ATP + L-Proline + TRNA(Pro) => AMP + Diphosphate + L-Prolyl-tRNA(Pro)  (cytoplasm)
   Genes: EDEG_03206-t26_1-p1 or EDEG_03207-t26_1-p1
   KEGG R03661; MetaNetX MNXR103208

18. Seryl-tRNA synthetase (SERTRS), EC 6.1.1.11
   ATP + L-Serine + TRNA(Ser) => AMP + Diphosphate + L-Seryl-tRNA(Ser)  (cytoplasm)
   Genes: EDEG_01856-t26_1-p1
   KEGG R03662; MetaNetX MNXR104350

19. Tyrosyl-tRNA synthetase (TYRTRS), EC 6.1.1.1
   ATP + TRNA(Tyr) + L-Tyrosine => AMP + Diphosphate + L-Tyrosyl-tRNA(Tyr)  (cytoplasm)
   Genes: EDEG_00100-t26_1-p1
   KEGG R02918; MetaNetX MNXR105001

20. Seryl-tRNA synthetase (selenocystein) (SERTRS2), EC 6.1.1.11
   ATP + L-Serine + TRNA(SeCys) => AMP + Diphosphate + L-Seryl-tRNA(Sec)  (cytoplasm)
   MetaNetX MNXR104309